Microbial metabolism in diverse environments - Formosa sediminum (part 2 of 2)
KEGG pathway fop01120
Organism: Formosa sediminum (Prokaryotes > Bacteria > Bacteroidota > Formosa)
Genes are placed on KEGG's reference pathway by orthology. The organism may not use every step.

[Further reactions]
- Succinate + 2-Hydroxy-2,4-pentadienoate <=> 2-Hydroxy-6-oxonona-2,4-diene-1,9-dioate. 2-Hydroxy-2,4-pentadienoate + Succinate <=> 2-Hydroxy-6-oxonona-2,4-diene-1,9-dioate + H2O (R02603, EC 3.7.1.14). Catalysed by 2-hydroxy-6-oxonona-2,4-dienedioate hydrolase: FNB79_06380.
- Fumarate + Acetoacetate <=> 4-Fumarylacetoacetate. Acetoacetate + Fumarate <=> 4-Fumarylacetoacetate + H2O (R01364, EC 3.7.1.2). Catalysed by fumarylacetoacetase: fahA (FNB79_16060).
- Pyruvate <=> Phosphoenolpyruvate. ATP + Pyruvate <=> ADP + Phosphoenolpyruvate (R00200, EC 2.7.1.40). Catalysed by pyruvate kinase: pyk (FNB79_03390).
- Pyruvate <=> Acetyl-CoA. Pyruvate + CoA + NAD+ <=> Acetyl-CoA + CO2 + NADH + H+ (R00209, EC 1.2.1.104). Catalysed by pyruvate dehydrogenase E1 component subunit alpha: pdhA (FNB79_01395); pyruvate dehydrogenase E1 component subunit beta: FNB79_02440; dihydrolipoyl dehydrogenase: lpdA (FNB79_08380), lpdA (FNB79_12750); pyruvate dehydrogenase E2 component (dihydrolipoyllysine-residue acetyltransferase): FNB79_01390.
- Pyruvate <=> Acetyl-CoA. Acetyl-CoA + Formate <=> CoA + Pyruvate (R00212, EC 2.3.1.54). Catalysed by formate C-acetyltransferase: pflB (FNB79_12295).
- Succinate semialdehyde <=> Succinate. Succinate semialdehyde + NAD+ + H2O <=> Succinate + NADH + H+ (R00713, EC 1.2.1.16). Catalysed by succinate-semialdehyde dehydrogenase / glutarate-semialdehyde dehydrogenase: FNB79_13365, FNB79_13480.
- Succinate semialdehyde <=> Succinate. Succinate semialdehyde + NADP+ + H2O <=> Succinate + NADPH + H+ (R00714, EC 1.2.1.16, 1.2.1.79). Catalysed by succinate-semialdehyde dehydrogenase / glutarate-semialdehyde dehydrogenase: FNB79_13365, FNB79_13480.
- (S)-3-Hydroxybutanoyl-CoA <=> Acetoacetyl-CoA. (S)-3-Hydroxybutanoyl-CoA + NADP+ <=> Acetoacetyl-CoA + NADPH + H+ (R01976, EC 1.1.1.157). Catalysed by 3-hydroxybutyryl-CoA dehydrogenase: FNB79_16945.
- L-Glutamate <=> L-Glutamine. 2 L-Glutamate + NADP+ <=> L-Glutamine + 2-Oxoglutarate + NADPH + H+ (R00114, EC 1.4.1.13). Catalysed by glutamate synthase (NADPH) large chain: gltB; glutamate synthase (NADPH) small chain: FNB79_02355.
- 2-Oxoglutarate <=> Succinyl-CoA. 2-Oxoglutarate + CoA + NAD+ <=> Succinyl-CoA + CO2 + NADH + H+ (R08549, EC 1.2.1.105). Catalysed by 2-oxoglutarate dehydrogenase E1 component: FNB79_03090; dihydrolipoyl dehydrogenase: lpdA; 2-oxoglutarate dehydrogenase E2 component (dihydrolipoamide succinyltransferase): odhB (FNB79_03085), FNB79_08835.
- L-Glutamate <=> L-Glutamyl-tRNA(Glu). tRNA(Glu) + L-Glutamate + ATP <=> L-Glutamyl-tRNA(Glu) + Diphosphate + AMP (R05578, EC 6.1.1.17). Catalysed by glutamyl-tRNA synthetase: FNB79_04150.
- L-Glutamyl-tRNA(Glu) <=> (S)-4-Amino-5-oxopentanoate. L-Glutamyl-tRNA(Glu) + NADPH + H+ <=> (S)-4-Amino-5-oxopentanoate + tRNA(Glu) + NADP+ (R04109, EC 1.2.1.70). Catalysed by glutamyl-tRNA reductase: hemA (FNB79_03505).
- (S)-4-Amino-5-oxopentanoate <=> 5-Aminolevulinate. 5-Aminolevulinate <=> (S)-4-Amino-5-oxopentanoate (R02272, EC 5.4.3.8). Catalysed by glutamate-1-semialdehyde 2,1-aminomutase: hemL (FNB79_01625).
- 5-Aminolevulinate <=> Porphobilinogen. 2 5-Aminolevulinate <=> Porphobilinogen + 2 H2O (R00036, EC 4.2.1.24). Catalysed by porphobilinogen synthase: hemB (FNB79_03545).
- Porphobilinogen <=> Hydroxymethylbilane. 4 Porphobilinogen + H2O <=> Hydroxymethylbilane + 4 Ammonia (R00084, EC 2.5.1.61). Catalysed by hydroxymethylbilane synthase: hemC (FNB79_03510).
- Hydroxymethylbilane <=> Uroporphyrinogen III. Hydroxymethylbilane <=> Uroporphyrinogen III + H2O (R03165, EC 4.2.1.75). Catalysed by uroporphyrinogen-III synthase: FNB79_03525, FNB79_05810.
- Uroporphyrinogen III <=> Precorrin 2. 2 S-Adenosyl-L-methionine + Uroporphyrinogen III <=> 2 S-Adenosyl-L-homocysteine + Precorrin 2 (R03194, EC 2.1.1.107). Catalysed by uroporphyrin-III C-methyltransferase: cobA (FNB79_02220), cobA (FNB79_07790).
- 3-Phospho-D-glycerate <=> 3-Phosphonooxypyruvate. 3-Phospho-D-glycerate + NAD+ <=> 3-Phosphonooxypyruvate + NADH + H+ (R01513, EC 1.1.1.95). Catalysed by D-3-phosphoglycerate dehydrogenase / 2-oxoglutarate reductase: FNB79_04880, FNB79_13975.
- D-Glyceraldehyde 3-phosphate <=> 3-Phospho-D-glycerate. D-Glyceraldehyde 3-phosphate + NADP+ + H2O <=> 3-Phospho-D-glycerate + NADPH + H+ (R01058, EC 1.2.1.9). Catalysed by glyceraldehyde-3-phosphate dehydrogenase (NADP+): FNB79_02325.
- Glycerone phosphate <=> Methylglyoxal. Glycerone phosphate <=> Methylglyoxal + Orthophosphate (R01016, EC 4.2.3.3). Catalysed by methylglyoxal synthase: FNB79_14320.
- D-Fructose 6-phosphate <=> D-Fructose 1,6-bisphosphate. Diphosphate + D-Fructose 6-phosphate <=> Orthophosphate + D-Fructose 1,6-bisphosphate (R00764, EC 2.7.1.90). Catalysed by ATP-dependent phosphofructokinase / diphosphate-dependent phosphofructokinase: FNB79_10215.
- D-Ribose 5-phosphate <=> 5-Phospho-alpha-D-ribose 1-diphosphate. ATP + D-Ribose 5-phosphate <=> AMP + 5-Phospho-alpha-D-ribose 1-diphosphate (R01049, EC 2.7.6.1). Catalysed by ribose-phosphate pyrophosphokinase: FNB79_04945.
- Glutaconyl-1-CoA <=> Crotonoyl-CoA. Glutaconyl-1-CoA <=> Crotonoyl-CoA + CO2 (R03028, EC 1.3.8.6, 7.2.4.5). Catalysed by carboxybiotin decarboxylase: FNB79_06185; glutaconyl-CoA/methylmalonyl-CoA decarboxylase subunit gamma: FNB79_06180; glutaconyl-CoA/methylmalonyl-CoA decarboxylase subunit delta: FNB79_06175.
- L-Serine <=> O-Acetyl-L-serine. L-Serine + Acetyl-CoA <=> O-Acetyl-L-serine + CoA (R00586, EC 2.3.1.30). Catalysed by serine O-acetyltransferase: FNB79_02210, FNB79_09415, FNB79_10165.
- L-Serine <=> 5,10-Methylenetetrahydromethanopterin. L-Serine + 5,6,7,8-Tetrahydromethanopterin <=> 5,10-Methylenetetrahydromethanopterin + Glycine + H2O (R09099, EC 2.1.2.1). Catalysed by glycine hydroxymethyltransferase: FNB79_16055.
- 2-Phospho-D-glycerate <=> 3-Phospho-D-glycerate (R01518, EC 5.4.2.12). Catalysed by 2,3-bisphosphoglycerate-independent phosphoglycerate mutase: FNB79_07040.
- alpha-D-Glucose 6-phosphate <=> beta-D-Fructose 6-phosphate (R02740, EC 5.3.1.9). Catalysed by glucose-6-phosphate isomerase: FNB79_05315.
- 3-Fumarylpyruvate <=> Fumarate + Pyruvate. 3-Fumarylpyruvate + H2O <=> Fumarate + Pyruvate (R01085, EC 3.7.1.20). Catalysed by fumarylpyruvate hydrolase: FNB79_13650.
- L-Aspartate 4-semialdehyde <=> (2S,4S)-4-Hydroxy-2,3,4,5-tetrahydrodipicolinate. L-Aspartate 4-semialdehyde + Pyruvate <=> (2S,4S)-4-Hydroxy-2,3,4,5-tetrahydrodipicolinate + H2O (R10147, EC 4.3.3.7). Catalysed by 4-hydroxy-tetrahydrodipicolinate synthase: FNB79_17035.
- 3-Hydroxypimeloyl-CoA <=> 3-Oxopimeloyl-CoA. 3-Hydroxypimeloyl-CoA + NAD+ <=> 3-Oxopimeloyl-CoA + NADH + H+ (R05305, EC 1.1.1.35). Catalysed by 3-hydroxyacyl-CoA dehydrogenase: FNB79_10500.
- 3-Oxopimeloyl-CoA <=> Glutaryl-CoA. 3-Oxopimeloyl-CoA + CoA <=> Glutaryl-CoA + Acetyl-CoA (R05586, EC 2.3.1.16). Catalysed by acetyl-CoA acyltransferase: FNB79_10490.
- Ammonia <=> L-Glutamine. ATP + L-Glutamate + Ammonia <=> ADP + Orthophosphate + L-Glutamine (R00253, EC 6.3.1.2). Catalysed by glutamine synthetase: FNB79_00200, FNB79_00205.
- 3'-Phosphoadenylyl sulfate <=> Adenylyl sulfate. 3'-Phosphoadenylyl sulfate + H2O <=> Adenylyl sulfate + Orthophosphate (R00508, EC 3.1.3.7). Catalysed by 3'(2'), 5'-bisphosphate nucleotidase: cysQ (FNB79_04260); bifunctional oligoribonuclease and PAP phosphatase NrnA: FNB79_15955.
- O-Succinyl-L-homoserine + Hydrogen sulfide <=> L-Homocysteine + Succinate (R01288, EC 2.5.1.-). Catalysed by O-succinylhomoserine sulfhydrylase: FNB79_02240.
- Thiosulfate <=> Sulfite. Thiosulfate + Cyanide ion <=> Sulfite + Thiocyanate (R01931, EC 2.8.1.1). Catalysed by thiosulfate sulfurtransferase: FNB79_01665.
- UDP-glucose <=> UDP-glucuronate. UDP-glucose + H2O + 2 NAD+ <=> UDP-glucuronate + 2 NADH + 2 H+ (R00286, EC 1.1.1.22). Catalysed by UDPglucose 6-dehydrogenase: FNB79_06685.
- O-Phospho-L-serine <=> L-Serine. O-Phospho-L-serine + H2O <=> L-Serine + Orthophosphate (R00582, EC 3.1.3.3). Catalysed by phosphoserine phosphatase: serB (FNB79_12895).
- (R)-Lactate <=> Pyruvate. (R)-Lactate + NAD+ <=> Pyruvate + NADH + H+ (R00704, EC 1.1.1.28). Catalysed by D-lactate dehydrogenase: FNB79_01965.
- Ethanol <=> Acetaldehyde. Ethanol + NADP+ <=> Acetaldehyde + NADPH + H+ (R00746, EC 1.1.1.2). Catalysed by alcohol dehydrogenase (NADP+): FNB79_13450.
- Ethanol <=> Acetaldehyde. Ethanol + NAD+ <=> Acetaldehyde + NADH + H+ (R00754, EC 1.1.1.1). Catalysed by alcohol dehydrogenase: FNB79_16325.
- D-Fructose 1-phosphate <=> Glycerone phosphate. D-Fructose 1-phosphate <=> Glycerone phosphate + D-Glyceraldehyde (R02568, EC 4.1.2.13). Catalysed by fructose-bisphosphate aldolase, class I: FNB79_14585; fructose-bisphosphate aldolase, class II: fbaA.
- D-Glucose 1-phosphate <=> alpha-D-Glucose. D-Glucose 1-phosphate + H2O <=> alpha-D-Glucose + Orthophosphate (R00947, EC 3.1.3.10). Catalysed by glucose-1-phosphatase: FNB79_17090.
- alpha-D-Glucose <=> beta-D-Glucose (R01602, EC 5.1.3.3). Catalysed by aldose 1-epimerase: FNB79_16800.
- beta-D-Glucose <=> beta-D-Glucose 6-phosphate. ATP + beta-D-Glucose <=> ADP + beta-D-Glucose 6-phosphate (R01600, EC 2.7.1.2). Catalysed by glucokinase: FNB79_14800.
- alpha-D-Glucose <=> alpha-D-Glucose 6-phosphate. ATP + alpha-D-Glucose <=> ADP + alpha-D-Glucose 6-phosphate (R01786, EC 2.7.1.2). Catalysed by glucokinase: FNB79_14800.
- D-Glucose 1-phosphate <=> alpha-D-Glucose 6-phosphate (R00959, EC 5.4.2.2). Catalysed by phosphoglucomutase: FNB79_09075.
- D-Glucuronate <=> D-Fructuronate (R01482, EC 5.3.1.12). Catalysed by glucuronate isomerase: uxaC.
- Pyridoxamine <=> Pyridoxal. Pyridoxamine + H2O + Oxygen <=> Pyridoxal + Ammonia + Hydrogen peroxide (R01710, EC 1.4.3.5). Catalysed by pyridoxamine 5'-phosphate oxidase: pdxH (FNB79_12840).
- Pyridoxine <=> Pyridoxal. Pyridoxine + Oxygen <=> Pyridoxal + Hydrogen peroxide (R01711, EC 1.4.3.5). Catalysed by pyridoxamine 5'-phosphate oxidase: pdxH.
- L-Homoserine <=> O-Phospho-L-homoserine. ATP + L-Homoserine <=> ADP + O-Phospho-L-homoserine (R01771, EC 2.7.1.39). Catalysed by homoserine kinase: FNB79_14140.
- O-Phospho-L-homoserine <=> L-Threonine. O-Phospho-L-homoserine + H2O <=> L-Threonine + Orthophosphate (R01466, EC 4.2.3.1). Catalysed by threonine synthase: thrC (FNB79_14145).
- L-Threonine <=> Glycine. L-Threonine <=> Glycine + Acetaldehyde (R00751, EC 4.1.2.48). Catalysed by threonine aldolase: FNB79_05095.
- L-Homoserine <=> L-Aspartate 4-semialdehyde. L-Homoserine + NAD+ <=> L-Aspartate 4-semialdehyde + NADH + H+ (R01773, EC 1.1.1.3). Catalysed by bifunctional aspartokinase / homoserine dehydrogenase 1: thrA.
- L-Homoserine <=> L-Aspartate 4-semialdehyde. L-Homoserine + NADP+ <=> L-Aspartate 4-semialdehyde + NADPH + H+ (R01775, EC 1.1.1.3). Catalysed by bifunctional aspartokinase / homoserine dehydrogenase 1: thrA.
- L-Rhamnulose 1-phosphate <=> (S)-Lactaldehyde + Glycerone phosphate. L-Rhamnulose 1-phosphate <=> Glycerone phosphate + (S)-Lactaldehyde (R02263, EC 4.1.2.19). Catalysed by rhamnulose-1-phosphate aldolase: rhaD (FNB79_16340).
- (S)-Lactaldehyde <=> (S)-Lactate. (S)-Lactaldehyde + NAD+ + H2O <=> (S)-Lactate + NADH + H+ (R01446, EC 1.2.1.22). Catalysed by lactaldehyde dehydrogenase / glycolaldehyde dehydrogenase: aldA.
- LL-2,6-Diaminoheptanedioate <=> meso-2,6-Diaminoheptanedioate (R02735, EC 5.1.1.7). Catalysed by diaminopimelate epimerase: FNB79_00035.
- meso-2,6-Diaminoheptanedioate <=> L-Lysine. meso-2,6-Diaminoheptanedioate <=> L-Lysine + CO2 (R00451, EC 4.1.1.20). Catalysed by diaminopimelate decarboxylase: lysA (FNB79_08070).
- L-Fucose <=> L-Fuculose (R03163, EC 5.3.1.25, 5.3.1.3). Catalysed by L-fucose/D-arabinose isomerase: FNB79_16335.
- D-Allose 6-phosphate <=> D-Allulose 6-phosphate (R09030, EC 5.3.1.6). Catalysed by ribose 5-phosphate isomerase B: FNB79_04075.
- 3-Hydroxy-3-(4-methylpent-3-en-1-yl)glutaryl-CoA <=> 7-Methyl-3-oxo-6-octenoyl-CoA. 3-Hydroxy-3-(4-methylpent-3-en-1-yl)glutaryl-CoA <=> 7-Methyl-3-oxo-6-octenoyl-CoA + Acetate (R08090, EC 4.1.3.4). Catalysed by hydroxymethylglutaryl-CoA lyase: FNB79_09170.
- 7-Methyl-3-oxo-6-octenoyl-CoA <=> 5-Methylhex-4-enoyl-CoA + Acetyl-CoA. 7-Methyl-3-oxo-6-octenoyl-CoA + CoA <=> 5-Methylhex-4-enoyl-CoA + Acetyl-CoA (R08091, EC 2.3.1.16). Catalysed by acetyl-CoA acyltransferase: FNB79_10490.
- 5-Methyl-3-oxo-4-hexenoyl-CoA <=> 3-Methylcrotonyl-CoA. 5-Methyl-3-oxo-4-hexenoyl-CoA + CoA <=> 3-Methylcrotonyl-CoA + Acetyl-CoA (R08095, EC 2.3.1.16). Catalysed by acetyl-CoA acyltransferase: FNB79_10490.
- O-Phospho-L-serine <=> 3-Phosphonooxypyruvate. O-Phospho-L-serine + 2-Oxoglutarate <=> 3-Phosphonooxypyruvate + L-Glutamate (R04173, EC 2.6.1.52). Catalysed by phosphoserine aminotransferase: serC (FNB79_13970).
- 2,3,4,5-Tetrahydrodipicolinate <=> (2S,4S)-4-Hydroxy-2,3,4,5-tetrahydrodipicolinate. 2,3,4,5-Tetrahydrodipicolinate + NAD+ + H2O <=> (2S,4S)-4-Hydroxy-2,3,4,5-tetrahydrodipicolinate + NADH + H+ (R04198, EC 1.17.1.8). Catalysed by 4-hydroxy-tetrahydrodipicolinate reductase: dapB (FNB79_16730).
- 2,3,4,5-Tetrahydrodipicolinate <=> (2S,4S)-4-Hydroxy-2,3,4,5-tetrahydrodipicolinate. 2,3,4,5-Tetrahydrodipicolinate + NADP+ + H2O <=> (2S,4S)-4-Hydroxy-2,3,4,5-tetrahydrodipicolinate + NADPH + H+ (R04199, EC 1.17.1.8). Catalysed by 4-hydroxy-tetrahydrodipicolinate reductase: dapB.
- 2,3,4,5-Tetrahydrodipicolinate <=> N-Succinyl-2-L-amino-6-oxoheptanedioate. Succinyl-CoA + 2,3,4,5-Tetrahydrodipicolinate + H2O <=> CoA + N-Succinyl-2-L-amino-6-oxoheptanedioate (R04365, EC 2.3.1.117). Catalysed by 2,3,4,5-tetrahydropyridine-2,6-dicarboxylate N-succinyltransferase: FNB79_08175.
- N-Succinyl-LL-2,6-diaminoheptanedioate <=> N-Succinyl-2-L-amino-6-oxoheptanedioate. N-Succinyl-LL-2,6-diaminoheptanedioate + 2-Oxoglutarate <=> N-Succinyl-2-L-amino-6-oxoheptanedioate + L-Glutamate (R04475, EC 2.6.1.17). Catalysed by acetylornithine/N-succinyldiaminopimelate aminotransferase: FNB79_02300, FNB79_08235.
- Chloroacetaldehyde <=> Chloroacetic acid. Chloroacetaldehyde + NAD+ + H2O <=> Chloroacetic acid + NADH + H+ (R05286, EC 1.2.1.3). Catalysed by aldehyde dehydrogenase (NAD+): FNB79_02930.
- Chloroacetic acid <=> Glycolate. Chloroacetic acid + H2O <=> Glycolate + Hydrochloric acid (R05287, EC 3.8.1.2). Catalysed by 2-haloacid dehalogenase: FNB79_08595, FNB79_12240.
- trans-3-Chloro-2-propene-1-ol <=> trans-3-Chloroallyl aldehyde. trans-3-Chloro-2-propene-1-ol + NAD+ <=> trans-3-Chloroallyl aldehyde + NADH + H+ (R05233, EC 1.1.1.1). Catalysed by alcohol dehydrogenase: FNB79_16325.
- trans-3-Chloroallyl aldehyde <=> trans-3-Chloroacrylic acid. trans-3-Chloroallyl aldehyde + H2O <=> trans-3-Chloroacrylic acid + 2 H+ (R05237, EC 1.2.1.3). Catalysed by aldehyde dehydrogenase (NAD+): FNB79_02930.
- cis-3-Chloro-2-propene-1-ol <=> cis-3-Chloroallyl aldehyde. cis-3-Chloro-2-propene-1-ol + NAD+ <=> cis-3-Chloroallyl aldehyde + NADH + H+ (R05234, EC 1.1.1.1). Catalysed by alcohol dehydrogenase: FNB79_16325.
- cis-3-Chloroallyl aldehyde <=> cis-3-Chloroacrylic acid. cis-3-Chloroallyl aldehyde + H2O <=> cis-3-Chloroacrylic acid + 2 H+ (R05238, EC 1.2.1.3). Catalysed by aldehyde dehydrogenase (NAD+): FNB79_02930.
- Benzoylacetyl-CoA <=> Benzoyl-CoA. Benzoylacetyl-CoA + CoA <=> Benzoyl-CoA + Acetyl-CoA (R05506, EC 2.3.1.16). Catalysed by acetyl-CoA acyltransferase: FNB79_10490.
- D-Mannonate <=> 2-Dehydro-3-deoxy-D-gluconate. D-Mannonate <=> 2-Dehydro-3-deoxy-D-gluconate + H2O (R05606, EC 4.2.1.8). Catalysed by mannonate dehydratase: uxuA (FNB79_14850).
- 1-Hydroxymethylnaphthalene <=> 1-Naphthaldehyde. 1-Hydroxymethylnaphthalene + NAD+ <=> 1-Naphthaldehyde + NADH + H+ (R06917, EC 1.1.1.1). Catalysed by alcohol dehydrogenase: FNB79_16325.
- (2-Naphthyl)methanol <=> 2-Naphthaldehyde. (2-Naphthyl)methanol + NAD+ <=> 2-Naphthaldehyde + NADH + H+ (R06927, EC 1.1.1.1). Catalysed by alcohol dehydrogenase: FNB79_16325.
- Trinitrotoluene <=> 4-Hydroxylamino-2,6-dinitrotoluene. Trinitrotoluene + 2 NADPH + 2 H+ <=> 4-Hydroxylamino-2,6-dinitrotoluene + 2 NADP+ + H2O (R08014, EC 1.-.-.-). Catalysed by nitroreductase / dihydropteridine reductase: nfsB (FNB79_13200); N-ethylmaleimide reductase: FNB79_13460.
- Trinitrotoluene <=> 4-Hydroxylamino-2,6-dinitrotoluene. Trinitrotoluene + 2 NADH + 2 H+ <=> 4-Hydroxylamino-2,6-dinitrotoluene + 2 NAD+ + H2O (R08017, EC 1.-.-.-). Catalysed by nitroreductase / dihydropteridine reductase: nfsB; N-ethylmaleimide reductase: FNB79_13460.
- Trinitrotoluene <=> 2-Hydroxylamino-4,6-dinitrotoluene. Trinitrotoluene + 2 NADH + 2 H+ <=> 2-Hydroxylamino-4,6-dinitrotoluene + 2 NAD+ + H2O (R08042, EC 1.-.-.-). Catalysed by nitroreductase / dihydropteridine reductase: nfsB; N-ethylmaleimide reductase: FNB79_13460.
- 3,24-Dioxocholest-4-en-26-oyl-CoA <=> 3-Oxochol-4-en-24-oyl-CoA. 3,24-Dioxocholest-4-en-26-oyl-CoA + CoA <=> 3-Oxochol-4-en-24-oyl-CoA + Propanoyl-CoA (R13467, EC 2.3.1.16). Catalysed by acetyl-CoA acyltransferase: FNB79_10490.
- 3,22-Dioxochol-4-en-24-oyl-CoA <=> 3-Oxopregnene-20-carboxyl-CoA. 3,22-Dioxochol-4-en-24-oyl-CoA + CoA <=> 3-Oxopregnene-20-carboxyl-CoA + Acetyl-CoA (R13471, EC 2.3.1.16). Catalysed by acetyl-CoA acyltransferase: FNB79_10490.
- 3-[(3aS,4S,5R,7aS)-5-Hydroxy-7a-methyl-1-oxooctahydro-1H-inden-4-yl]-3-oxopropanoyl-CoA <=> (3aS,4S,5R,7aS)-5-Hydroxy-7a-methyl-1-oxooctahydro-1H-indene-4-carboxyl-CoA + Acetyl-CoA. 3-[(3aS,4S,5R,7aS)-5-Hydroxy-7a-methyl-1-oxooctahydro-1H-inden-4-yl]-3-oxopropanoyl-CoA + CoA <=> (3aS,4S,5R,7aS)-5-Hydroxy-7a-methyl-1-oxooctahydro-1H-indene-4-carboxyl-CoA + Acetyl-CoA (R13479, EC 2.3.1.16). Catalysed by acetyl-CoA acyltransferase: FNB79_10490.
- 9-Carboxy-6-methyl-3,7-dioxononanoyl-CoA <=> 7-Carboxy-4-methyl-5-oxoheptanoyl-CoA. 9-Carboxy-6-methyl-3,7-dioxononanoyl-CoA + CoA <=> 7-Carboxy-4-methyl-5-oxoheptanoyl-CoA + Acetyl-CoA (R13483, EC 2.3.1.16). Catalysed by acetyl-CoA acyltransferase: FNB79_10490.

[Other genes on the map]
- kduI (FNB79_10055): 5-dehydro-4-deoxy-D-glucuronate isomerase [K01815; EC 5.3.1.17]
- kduI (FNB79_14930): 5-dehydro-4-deoxy-D-glucuronate isomerase [K01815; EC 5.3.1.17]
- FNB79_01185: cupin domain-containing protein [K26933; EC 4.2.99.25]
- FNB79_10045: L-rhamnose mutarotase [K29028; EC 5.1.3.29]

[Modules complete in this genome]
- Pentose phosphate pathway, non-oxidative phase, fructose-6P => ribose-5P (M00007)
- Assimilatory sulfate reduction, sulfate => H2S (M00176)
- Phosphate acetyltransferase-acetate kinase pathway, acetyl-CoA => acetate (M00579)
- CAM (Crassulacean acid metabolism), dark (M00168)

[Related pathways]
- Glycolysis / Gluconeogenesis; Citrate cycle (TCA cycle); Pentose phosphate pathway; Fructose and mannose metabolism; Ascorbate and aldarate metabolism; Purine metabolism; Glycine, serine and threonine metabolism; Lysine biosynthesis; Lysine degradation; Tyrosine metabolism; Phenylalanine metabolism; Chlorocyclohexane and chlorobenzene degradation; Benzoate degradation; Fluorobenzoate degradation; Inositol phosphate metabolism; Pyruvate metabolism; Toluene degradation; Chloroalkane and chloroalkene degradation; Naphthalene degradation; Glyoxylate and dicarboxylate metabolism; Nitrotoluene degradation; Methane metabolism; Carbon fixation by Calvin cycle; Other carbon fixation pathways; Vitamin B6 metabolism; Nicotinate and nicotinamide metabolism; Pinene, camphor and geraniol degradation; Nitrogen metabolism; Sulfur metabolism
